One subsystem of Generated by homology with MetaCyc database (JunGeng/Microbiota-D3), a genome-scale metabolic model of Limosilactobacillus fermentum IFO 3956: 4 reactions and 4 genes.

1. isopentenyl-diphosphate Delta-isomerase;isopentenyl-diphosphate delta-isomerase;isopentenyl diphosphate isomerase;isopentenyl pyrophosphate isomerase;IPP isomerase, EC 5.3.3.2
   isopentenyl diphosphate ⇌ dimethylallyl diphosphate  (system)
   Genes: fni [WP_003683262.1]

2. acetyl-CoA C-acetyltransferase;acetoacetyl-CoA thiolase;acetyl-CoA acetyltransferase;acetoacetyl-CoA beta-ketothiolase, EC 2.3.1.9
   2 acetyl-CoA ⇌ acetoacetyl-CoA + coenzyme A  (system)
   Genes: FA028_RS06190 [WP_003682977.1] or WP_012390791.1

3. hydroxymethylglutaryl CoA synthase;hydroxymethylglutaryl-CoA synthase;hydroxymethyl glutaryl-CoA synthase, EC 2.3.3.10
   acetoacetyl-CoA + acetyl-CoA + H2O ⇌ (S)-3-hydroxy-3-methylglutaryl-CoA + coenzyme A + H+  (system)
   Genes: WP_012391087.1

4. 3-hydroxy-3-methylglutaryl-CoA reductase;3-hydroxy-3-methylglutaryl coenzyme A reductase;3-hydroxy-3-methylglutaryl-coenzyme A reductase;hydroxymethylglutaryl-CoA reductase;3-hydroxy-3methylglutary-CoA reductase, EC 1.1.1.34
   coenzyme A + (R)-mevalonate + 2 NADP+ ⇌ (S)-3-hydroxy-3-methylglutaryl-CoA + 2 NADPH + 2 H+  (system)
   Genes: WP_012390791.1

Subsystem: mevalonate pathway II (archaea)